One subsystem of SRR9221937.asm1 (Gibbons-Lab/2021_microbiome_course_data), a genome-scale metabolic model of an organism or community that the file does not name: 43 reactions and 37 genes.
The model file names no subsystems; reactions are grouped by the subsystem or pathway that their identifiers have in BiGG, VMH, KEGG or MetaCyc, so a group may be only a fragment of its pathway.

1. Acetylornithine deacetylase, EC 3.5.1.14, 3.5.1.16
   N2-Acetyl-L-ornithine + H2O => Acetate + Ornithine  (cytosol)
   Genes: k141_129_5 or k141_181_2 or k141_185_43 or k141_237_39 or k141_30_5
   Rhea 15941, 15942; KEGG R00669; MetaNetX MNXR95377

2. Ornithine carbamoyltransferase, EC 2.1.3.3
   Carbamoyl phosphate + Ornithine <=> L-Citrulline + H+ + Phosphate  (cytosol)
   Genes: k141_129_8
   Rhea 19513, 19514; KEGG R01398; MetaNetX MNXR102137

3. Argininosuccinate synthase, EC 6.3.4.5
   L-Aspartate + ATP + L-Citrulline => AMP + N(omega)-(L-Arginino)succinate + H+ + Diphosphate  (cytosol)
   Genes: k141_129_2 or k141_129_3
   Rhea 10932, 10933; KEGG R01954; MetaNetX MNXR138060

4. Argininosuccinate lyase, EC 4.3.2.1
   N(omega)-(L-Arginino)succinate <=> L-Arginine + Fumarate  (cytosol)
   Genes: k141_129_3
   Rhea 24020, 24021; KEGG R01086; MetaNetX MNXR138059

5. Arginine decarboxylase, EC 4.1.1.19
   L-Arginine + H+ => Agmatine + CO2  (cytosol)
   Genes: k141_152_11
   Rhea 17641, 17642; KEGG R00566; MetaNetX MNXR95940

6. Agmatinase, EC 3.5.3.11
   Agmatine + H2O => Putrescine + Urea  (cytosol)
   Genes: k141_107_14 or k141_229_38 or k141_237_7
   Rhea 13929, 13930; KEGG R01157; MetaNetX MNXR95554

7. Putrescine acetyltransferase, EC 2.3.1.57
   Acetyl-CoA + Putrescine => N Acetylputrescine + CoA + H+  (cytosol)
   Genes: k141_212_3 or k141_36_13
   Rhea 25181, 25182; KEGG R01154; MetaNetX MNXR103335

8. N acetylputrescine oxygen oxireductase  deaminating, EC 1.4.3.4
   N Acetylputrescine + H2O + O2 => Hydrogen peroxide + N4 Acetylaminobutanal + Ammonium  (cytosol)
   KEGG R04025; MetaNetX MNXR95900

9. N4 AcetylaminobutanalNAD oxidoreductase, EC 1.2.1.3
   H2O + N4 Acetylaminobutanal + NAD+ => 4 Acetamidobutanoate + 2 H+ + NADH  (cytosol)
   Genes: k141_155_39
   Rhea 31231, 31232; KEGG R05050; MetaNetX MNXR101805

10. Putrescine Transaminase, EC 2.6.1.29, 2.6.1.82
   2-Oxoglutarate + Putrescine => 4-Aminobutanal + L-Glutamate  (cytosol)
   Rhea 23816, 23817; KEGG R01155; MetaNetX MNXR103337

11. Aminobutyraldehyde dehydrogenase, EC 1.2.1.-, 1.2.1.19, 1.2.1.3
   4-Aminobutanal + H2O + NAD+ => 4-Aminobutanoate + 2 H+ + NADH  (cytosol)
   Genes: k141_155_39
   Rhea 19105, 19106; KEGG R02549; MetaNetX MNXR95191

12. 4-aminobutyrate transaminase, EC 2.6.1.19
   4-Aminobutanoate + 2-Oxoglutarate => L-Glutamate + Succinic semialdehyde  (cytosol)
   Genes: k141_129_7 or k141_77_34
   Rhea 23352, 23353; KEGG R01648; MetaNetX MNXR95186

13. N-acetylglutamate synthase, EC 2.3.1.1
   Acetyl-CoA + L-Glutamate => N-Acetyl-L-glutamate + CoA + H+  (cytosol)
   Genes: k141_129_5
   Rhea 24292, 24293; KEGG R00259; MetaNetX MNXR95259

14. Acetylglutamate kinase, EC 2.7.2.8
   N-Acetyl-L-glutamate + ATP => N-Acetyl-L-glutamyl 5-phosphate + ADP  (cytosol)
   Genes: k141_129_6
   Rhea 14629, 14630; KEGG R02649; MetaNetX MNXR95256

15. N-acetyl-g-glutamyl-phosphate reductase, EC 1.2.1.38
   N-Acetyl-L-glutamate 5-semialdehyde + NADP+ + Phosphate <=> N-Acetyl-L-glutamyl 5-phosphate + H+ + NADPH  (cytosol)
   Genes: k141_129_4
   Rhea 21588, 21589; KEGG R03443; MetaNetX MNXR95530

16. Acetylornithine transaminase, EC 2.6.1.11
   N2-Acetyl-L-ornithine + 2-Oxoglutarate <=> N-Acetyl-L-glutamate 5-semialdehyde + L-Glutamate  (cytosol)
   Genes: k141_129_7 or k141_77_34
   Rhea 18049, 18050; KEGG R02283; MetaNetX MNXR95388

17. N-acetylornithine deacetylase
   N-Acetyl-L-glutamate 5-semialdehyde + H2O => Acetate + L-Glutamate 5-semialdehyde  (cytosol)
   Genes: k141_181_2
   Rhea 30503, 30504; MetaNetX MNXR101860

18. L-glutamate 5-semialdehyde dehydratase (spontaneous)
   L-Glutamate 5-semialdehyde => 1-Pyrroline-5-carboxylate + H2O + H+  (cytosol)
   Genes: none (spontaneous)
   Rhea 28234, 28235; KEGG R03314; MetaNetX MNXR99897

19. Pyrroline-5-carboxylate reductase, EC 1.5.1.2
   1-Pyrroline-5-carboxylate + 2 H+ + NADPH => NADP+ + L-Proline  (cytosol)
   Genes: k141_250_39
   Rhea 14109, 14110; KEGG R01251; MetaNetX MNXR102302

20. PROR
   L-Proline <=> D-Proline + H+  (cytosol)
   Genes: k141_237_8

21. Pyrroline-5-carboxylate reductase(nadh), EC 1.5.1.2, 1.5.99.8
   1-Pyrroline-5-carboxylate + 2 H+ + NADH => NAD+ + L-Proline  (cytosol)
   Genes: k141_250_39
   Rhea 14105, 14106; KEGG R01248; MetaNetX MNXR102303

22. Ornithine transaminase, EC 2.6.1.13
   2-Oxoglutarate + Ornithine <=> L-Glutamate 5-semialdehyde + L-Glutamate  (cytosol)
   Genes: k141_129_7
   Rhea 25160, 25161; KEGG R00667; MetaNetX MNXR102220

23. Glutamate 5-kinase, EC 2.7.2.11
   ATP + L-Glutamate => ADP + L-Glutamate 5-phosphate  (cytosol)
   Genes: k141_150_32 or k141_150_33
   Rhea 14877, 14878; KEGG R00239; MetaNetX MNXR100277

24. Glutamate-5-semialdehyde dehydrogenase, EC 1.2.1.41
   L-Glutamate 5-phosphate + H+ + NADPH => L-Glutamate 5-semialdehyde + NADP+ + Phosphate  (cytosol)
   Genes: k141_150_33
   Rhea 19541, 19542; KEGG R03313; MetaNetX MNXR99896

25. Glutamate 5 semialdehyde dehydrogenase, EC 1.2.1.41
   L-Glutamate 5-phosphate + H+ + NADH => L-Glutamate 5-semialdehyde + NAD+ + Phosphate  (cytosol)
   Genes: k141_150_33
   MetaNetX MNXR99898

26. Succinate-semialdehyde dehydrogenase (NAD), EC 1.2.1.16, 1.2.1.24
   H2O + NAD+ + Succinic semialdehyde => 2 H+ + NADH + Succinate  (cytosol)
   Genes: k141_155_39 or k141_232_50 or k141_63_16
   Rhea 13217, 13218; KEGG R00713; MetaNetX MNXR104540

27. Succinate-semialdehyde dehydrogenase (NADP), EC 1.2.1.16, 1.2.1.79
   H2O + NADP+ + Succinic semialdehyde => 2 H+ + NADPH + Succinate  (cytosol)
   Genes: k141_107_28 or k141_155_39 or k141_232_50
   Rhea 13213, 13214; KEGG R00714; MetaNetX MNXR104541

28. L Arginine pyruvate transaminase, EC 2.6.1.84
   L-Arginine + Pyruvate <=> 2-Oxoarginine + L-Alanine  (cytosol)
   Genes: k141_208_33
   Rhea 13833, 13834; KEGG R08197; MetaNetX MNXR96038

29. Oxoarginine decarboxylase, EC 4.1.1.75
   2-Oxoarginine + H+ => CO2 + 4-Guanidinobutanal  (cytosol)
   Genes: k141_229_36
   Rhea 11340, 11341; KEGG R03178; MetaNetX MNXR102132

30. 4 Guanidinobutanoate, EC 1.2.1.54
   4-Guanidinobutanal + H2O + NAD+ => 4 Guanidinobutanoate + 2 H+ + NADH  (cytosol)
   Rhea 14381, 14382; KEGG R03177; MetaNetX MNXR100083

31. 4-Guanidinobutanoate amidinohydrolase, EC 3.5.3.7
   4 Guanidinobutanoate + H2O => 4-Aminobutanoate + Urea  (cytosol)
   Genes: k141_229_38
   Rhea 19501, 19502; KEGG R01990; MetaNetX MNXR100467

32. Ornithine carbamoyltransferase  catabolic
   L-Citrulline + H+ + Phosphate => Carbamoyl phosphate + Ornithine  (cytosol)
   Genes: k141_129_8

33. Ornithine Decarboxylase, EC 4.1.1.17
   H+ + Ornithine => CO2 + Putrescine  (cytosol)
   Genes: k141_152_11 or k141_63_24
   Rhea 22964, 22965; KEGG R00670; MetaNetX MNXR102209

34. Aminopeptidase (pro-gly)
   H2O + L-Prolinylglycine => Glycine + L-Proline  (cytosol)
   Genes: k141_101_28
   Rhea 28799, 28800; MetaNetX MNXR95829

35. Carbamoyl-phosphate synthase (glutamine-hydrolysing), EC 6.3.5.5
   2 ATP + L-Glutamine + H2O + Bicarbonate => 2 ADP + Carbamoyl phosphate + L-Glutamate + 2 H+ + Phosphate  (cytosol)
   Genes: k141_19_33 or k141_19_34 or k141_232_6 or (k141_19_33 and k141_19_34)
   Rhea 18633, 18634; KEGG R00575; MetaNetX MNXR96485

36. 5-methylthioribose kinase, EC 2.7.1.100
   5-Methylthio-D-ribose + ATP => 5-Methylthio-5-deoxy-D-ribose 1-phosphate + ADP + H+  (cytosol)
   Genes: k141_118_33
   Rhea 22312, 22313; KEGG R04143; MetaNetX MNXR101760

37. 5-methylthioribose-1-phosphate isomerase, EC 5.3.1.23
   5-Methylthio-5-deoxy-D-ribose 1-phosphate <=> 5-Methylthio-5-deoxy-D-ribulose 1-phosphate  (cytosol)
   Genes: k141_118_33
   Rhea 19989, 19990; KEGG R04420; MetaNetX MNXR101759

38. 5-Methylthio-5-deoxy-D-ribulose 1-phosphate dehydratase, EC 4.2.1.109
   5-Methylthio-5-deoxy-D-ribulose 1-phosphate => 2,3-diketo-5-methylthio-1-phosphopentane + H2O  (cytosol)
   Rhea 15549, 15550; KEGG R07392; MetaNetX MNXR125830

39. L erythro 4 Hydroxyglutamate2 oxoglutarate aminotransferase, EC 2.6.1.23
   2-Oxoglutarate + L erythro 4 Hydroxyglutamate => 4 Hydroxy 2 oxoglutarate + L-Glutamate  (cytosol)
   Genes: k141_255_26 or k141_273_57 or k141_30_7
   MetaNetX MNXR97908

40. L hydroxyproline reductase  NAD, EC 1.5.1.12, 1.5.1.2
   L 1 Pyrroline 3 hydroxy 5 carboxylate + 2 H+ + NADH => Trans 4 Hydroxy L proline + NAD+  (cytosol)
   Genes: k141_250_39
   KEGG R03291; MetaNetX MNXR100698

41. L hydroxyproline reductase  NADP, EC 1.5.1.12, 1.5.1.2
   L 1 Pyrroline 3 hydroxy 5 carboxylate + 2 H+ + NADPH <=> Trans 4 Hydroxy L proline + NADP+  (cytosol)
   Genes: k141_250_39
   KEGG R03293; MetaNetX MNXR100699

42. Trans-4-Hydroxy-L-proline:NAD+ 5-oxidoreductase Arginine and proline metabolism EC:1.5.1.2, EC 1.5.1.12
   Trans 4 Hydroxy L proline + NAD+ <=> L 1 Pyrroline 3 hydroxy 5 carboxylate + 2 H+ + NADH  (cytosol)
   Genes: k141_250_39
   KEGG R03291; MetaNetX MNXR100698

43. L-1-pyrroline-3-hydroxy-5-carboxylate dehydrogenase, EC 1.2.1.88, 1.5.1.12
   L 1 Pyrroline 3 hydroxy 5 carboxylate + 2 H2O + NAD+ => L erythro 4 Hydroxyglutamate + H+ + NADH  (cytosol)
   Rhea 31155, 31156; KEGG R04444; MetaNetX MNXR102616

Subsystem: Arginine and proline metabolism